Organism: Homo sapiens
Category: Metabolic

## Description
A triglyceride (TG, triacylglycerol, TAG, or triacylglyceride) is an ester derived from glycerol and three fatty acids. Triglycerides are the main constituents of body fat in humans and other animals, as well as vegetable fat. They are also present in the blood to enable the bidirectional transference of adipose fat and blood glucose from the liver, and are a major component of human skin oils. (Wikipedia) De novo biosynthesis of triglycerides is also known as the phosphatidic acid pathway, and it is mainly associated with the liver and adipose tissue. All membrane-localized enzymes are coloured dark green in the image. First, dihydroxyacetone phosphate (or glycerone phosphate) from glycolysis is used by the cytosolic enzyme glycerol-3-phosphate dehydrogenase [NAD(+)] to synthesize sn-glycerol 3-phosphate. Second, the mitochondrial outer membrane enzyme glycerol-3-phosphate acyltransferase esterifies an acyl-group to the sn-1 position of sn-glycerol 3-phosphate to form 1-acyl-sn-glycerol 3-phosphate (lysophosphatidic acid or LPA). The next three steps are localized to the endoplasmic reticulum membrane. The enzyme 1-acyl-sn-glycerol-3-phosphate acyltransferase converts LPA into phosphatidic acid (1,2-diacyl-sn-glycerol 3-phosphate) by esterifying an acyl-group to the sn-2 position of the glycerol backbone. Next, magnesium-dependent phosphatidate phosphatase catalyzes the conversion of phosphatidic acid into diacylglycerol. Last, the enzyme diacylglycerol O-acyltransferase synthesizes triacylglycerol from diacylglycerol and a fatty acyl-CoA.

## Steps
1. NADH + Dihydroxyacetone phosphate + Hydrogen Ion => NAD + Glycerol 3-phosphate; catalyst: Glycerol-3-phosphate dehydrogenase [NAD(+)], cytoplasmic (GPD1)
2. Isoheneicosanoyl-CoA + Glycerol 3-phosphate => Coenzyme A + LPA(i-21:0/0:0); catalyst: Glycerol-3-phosphate acyltransferase 1, mitochondrial (GPAM)
3. LPA(i-21:0/0:0) + Isodocosanoyl-CoA => Coenzyme A + PA(i-21:0/i-22:0); catalyst: 1-acyl-sn-glycerol-3-phosphate acyltransferase alpha (AGPAT1)
4. Water + PA(i-21:0/i-22:0) => DG(i-21:0/i-22:0/0:0) + Phosphate; catalyst: Phosphatidate phosphatase LPIN1 (LPIN1)
5. Anteisoheptadecanoyl-CoA + DG(i-21:0/i-22:0/0:0) => Coenzyme A + TG(i-21:0/i-22:0/a-17:0); catalyst: Diacylglycerol O-acyltransferase 1 (DGAT1)

## Linked pathways
Glycolysis via Dihydroxyacetone phosphate

## Proteins
Glycerol-3-phosphate acyltransferase 1, mitochondrial (GPAM, Q9HCL2); Glycerol-3-phosphate dehydrogenase [NAD(+)], cytoplasmic (GPD1, P21695); 1-acyl-sn-glycerol-3-phosphate acyltransferase alpha (AGPAT1, Q99943); Diacylglycerol O-acyltransferase 1 (DGAT1, O75907); Phosphatidate phosphatase LPIN1 (LPIN1, Q14693)

## Metabolites
Anteisoheptadecanoyl-CoA; Coenzyme A; DG(i-21:0/i-22:0/0:0); Dihydroxyacetone phosphate; Glycerol 3-phosphate; Hydrogen Ion; Isodocosanoyl-CoA; Isoheneicosanoyl-CoA; LPA(i-21:0/0:0); NAD; NADH; PA(i-21:0/i-22:0); Phosphate; TG(i-21:0/i-22:0/a-17:0); Water

## References
PMID 18238778, PMID 21873652, PMID 16214399, PMID 8944226, PMID 24549054, PMID 7772607, PMID 14702039, PMID 17974005

Pathway: De Novo Triacylglycerol Biosynthesis TG(i-21:0/i-22:0/a-17:0) (SMP0041536, PW042440)